Cardiolipin Biosynthesis CL(15:1(9Z)/15:1(9Z)/16:1(9Z)/20:1(11Z)) (PW012265)

Organism: Saccharomyces cerevisiae S288C
Source: YMDB

Proteins
Probable 1-acyl-sn-glycerol-3-phosphate acyltransferase (SLC1, YDL052C, P33333); Glycerol-3-phosphate O-acyltransferase 1 (GPT1, YBL011W, P32784); Glycerol-3-phosphate O-acyltransferase 2 (GPT2, YKR067W, P36148); Lysophospholipid acyltransferase (ALE1, YOR175C, Q08548); CDP-diacylglycerol--glycerol-3-phosphate 3-phosphatidyltransferase (PGS1, YCL004W, P25578); Phosphatidate cytidylyltransferase (CDS1, YBR029C, P38221); Cardiolipin synthase (CRD1, YDL142C, Q07560); Lipase 5 (TGL5, YOR081C, Q12043); Lipase 4 (TGL4, YKR089C, P36165); Phosphatidylglycerophosphatase GEP4, mitochondrial (GEP4, YHR100C, P38812); Taz1p (N1NWI7); Cld1p (N1P9W4); Mitochondrial distribution and morphology protein 35 (MDM35, YKL053C-A, O60200); Mitochondrial distribution and morphology protein 10 (MDM10, YAL010C, P18409); Maintenance of mitochondrial morphology protein 1 (MMM1, YLL006W, P41800); Mitochondrial distribution and morphology protein 34 (MDM34, YGL219C, P53083); Phosphatidate cytidylyltransferase, mitochondrial (TAM41, YGR046W, P53230); Protein UPS1, mitochondrial (UPS1, YLR193C, Q05776); Lysophosphatidic acid:oleoyl-CoA acyltransferase 1 (LOA1, YPR139C, Q06508); Mitochondrial distribution and morphology protein 12 (MDM12, YOL009C, Q92328)

Metabolites
Coenzyme A; Glycerol 3-phosphate; Pyrophosphate; LPA(16:0/0:0); Cytidine triphosphate; Palmityl-CoA; Dihydroxyacetone phosphate; Cytidine monophosphate; NADPH; NADP; hexadec-2-enoyl-CoA; palmitoyl-CoA; hydron; water; phosphate; PA(16:0/16:1(9Z)); CL(15:1(9Z)/15:1(9Z)/16:1(9Z)/20:1(11Z)); 1-MLCL(0:0/16:0/16:0/16:0); 2-MLCL(16:0/16:0/16:0/0:0); CDP-DG(15:1(9Z)/15:1(9Z)); CDP-DG(16:1(9Z)/20:1(11Z)); PA(15:1(9Z)/15:1(9Z)); PGP(15:1(9Z)/15:1(9Z)); PG(15:1(9Z)/15:1(9Z)); Glycerone phosphate

Reactions of these enzymes among the pathway's metabolites
1. PA(15:1(9Z)/15:1(9Z)) + Hydrogen Ion + Cytidine triphosphate => Pyrophosphate + CDP-DG(15:1(9Z)/15:1(9Z)); enzyme: Phosphatidate cytidylyltransferase (CDS1), Phosphatidate cytidylyltransferase, mitochondrial (TAM41)
2. CDP-DG(15:1(9Z)/15:1(9Z)) + Glycerol 3-phosphate => PGP(15:1(9Z)/15:1(9Z)) + Hydrogen Ion + Cytidine monophosphate; enzyme: CDP-diacylglycerol--glycerol-3-phosphate 3-phosphatidyltransferase (PGS1)
3. PGP(15:1(9Z)/15:1(9Z)) + Water => Phosphate + PG(15:1(9Z)/15:1(9Z)); enzyme: Phosphatidylglycerophosphatase GEP4, mitochondrial (GEP4)
4. PG(15:1(9Z)/15:1(9Z)) + CDP-DG(16:1(9Z)/20:1(11Z)) => Cytidine monophosphate + Hydrogen Ion + CL(15:1(9Z)/15:1(9Z)/16:1(9Z)/20:1(11Z)); enzyme: Cardiolipin synthase (CRD1)
5. CL(15:1(9Z)/15:1(9Z)/16:1(9Z)/20:1(11Z)) => 1-MLCL(0:0/16:0/16:0/16:0); enzyme: Cld1p (N1P9W4)
6. 2-MLCL(16:0/16:0/16:0/0:0) => CL(15:1(9Z)/15:1(9Z)/16:1(9Z)/20:1(11Z)); enzyme: Taz1p (N1NWI7)